D-Glutamine and D-glutamate metabolism in Treponema sp. UBA3862
Subsystem of 1947718.0 (lanl/friendlyNets), a genome-scale metabolic model of Treponema sp. UBA3862. It holds 3 reactions and 3 genes.
The model file names no subsystems; reactions are grouped by the subsystem or pathway that their identifiers have in BiGG, VMH, KEGG or MetaCyc, so a group may be only a fragment of its pathway.

- UDP-MurNAc + ATP + L-Alanine => UDP-N-acetylmuramoyl-L-alanine + ADP + Phosphate + H+ in the cytosol. UDP-N-acetylmuramate:L-alanine ligase (ADP-forming) (EC 6.3.2.8), encoded by MCR5172637.1.
- D-Glutamate + ATP + UDP-N-acetylmuramoyl-L-alanine => UDP-N-acetylmuramoyl-L-alanyl-D-glutamate + ADP + Phosphate + H+ in the cytosol. UDP-N-acetylmuramoyl-L-alanine:D-glutamate ligase(ADP-forming) (EC 6.3.2.9), encoded by MCR5171751.1.
- L-Glutamate <=> D-Glutamate in the cytosol. glutamate racemase (EC 5.1.1.3), encoded by MCR5172243.1.